AGORA2 Escherichia coli P0301867 4: Glyoxylate and dicarboxylate metabolism
Organism: Escherichia coli P0301867 4
17 reactions and 25 genes.

1. Formate Dehydrogenase (FDH), EC 1.2.1.2
   Formate + NAD+ → CO2 + NADH  (cytosol)
   Genes: ECP03018674_RS10055 or (ECP03018674_RS10045 or ECP03018674_RS10040) or ECP03018674_RS10050 or ECP03018674_RS10170 or ECP03018674_RS23240 or ECP03018674_RS23230 or ECP03018674_RS23235 or ECP03018674_RS23250

2. Glycolaldehyde dehydrogenase (GCALDDr), EC 1.2.1.21
   glycolaldehyde + H2O + NAD+ ⇌ glycolate + 2 H+ + NADH  (cytosol)
   Genes: ECP03018674_RS09760

3. Glycolate oxidase (GLYCTO1), EC 1.1.3.15
   glycolate + O2 → glyoxylate + Hydrogen peroxide  (cytosol)
   Genes: unknown gene and ECP03018674_RS18245

4. glyoxalate carboligase (GLXCL), EC 4.1.1.47
   2 glyoxylate + H+ → 2-Hydroxy-3-oxopropanoate + CO2  (cytosol)
   Genes: ECP03018674_RS04865

5. hydroxypyruvate isomerase (HPYRI), EC 5.3.1.22
   3-hydroxypyruvate ⇌ 2-Hydroxy-3-oxopropanoate  (cytosol)
   Genes: ECP03018674_RS16520 or ECP03018674_RS04870

6. tartronate semialdehyde reductase irreversible (TRSAR)
   2-Hydroxy-3-oxopropanoate + H+ + NADH → D-glycerate + NAD+  (cytosol)
   Genes: ECP03018674_RS19025 or ECP03018674_RS04875

7. tartronate semialdehyde reductase, NADP (TRSARry), EC 1.1.1.60
   2-Hydroxy-3-oxopropanoate + H+ + NADPH ⇌ D-glycerate + NADP+  (cytosol)
   Genes: ECP03018674_RS19025 or ECP03018674_RS04875

8. Glyoxylate synthase, reversible (GLXS), EC 2.3.3.9
   CoA + H+ + L-malate ⇌ Acetyl-CoA + glyoxylate + H2O  (cytosol)
   Genes: 1116068.3.3593_45.peg or 1116068.3.4765_44.peg

9. Glycolate oxidase (GLYCTO2), EC 1.1.3.15
   glycolate + Ubiquinone-8 → glyoxylate + Ubiquinol-8  (cytosol)
   Genes: ECP03018674_RS18240 and ECP03018674_RS18235 and ECP03018674_RS18245

10. Glycolate oxidase (GLYCTO3), EC 1.1.3.15
   glycolate + Menaquinone 8 → glyoxylate + Menaquinol 8  (cytosol)
   Genes: ECP03018674_RS18235 and ECP03018674_RS18245 and ECP03018674_RS18240

11. Glycolate oxidase (GLYCTO4), EC 1.1.3.15
   2-Demethylmenaquinone 8 + glycolate → 2-Demethylmenaquinol 8 + glyoxylate  (cytosol)
   Genes: ECP03018674_RS18240 and ECP03018674_RS18235 and ECP03018674_RS18245

12. lacaldehyde reductase (S-propane-1,2-diol forming) (LCARS), EC 1.1.1.77
   H+ + (S)-lactaldehyde + NADH ⇌ (S)-propane-1,2-diol + NAD+  (cytosol)
   Genes: ECP03018674_RS16840

13. Phosphoglycolate Phosphatase (PGLYCP), EC 3.1.3.18
   2-phosphonatoglycolate(3-) + H2O → glycolate + phosphate  (cytosol)
   Genes: ECP03018674_RS20335

14. (R,R)-tartrate carboxy-lyase (D-glycerate-forming), irreversible (TARCGLYLi)
   H+ + L-tartrate → CO2 + D-glycerate  (cytosol)
   Genes: ECP03018674_RS11785 and ECP03018674_RS11785

15. L(+)-tartrate dehydratase (TARTD), EC 4.2.1.32
   L-tartrate → H2O + Oxaloacetate  (cytosol)
   Genes: ECP03018674_RS18720 or ECP03018674_RS18715

16. tartrate dehydrogenase (TARTRDH), EC 1.1.1.93
   NAD+ + L-tartrate ⇌ H+ + NADH + Oxaloglycolate  (cytosol)
   Genes: ECP03018674_RS11785 and ECP03018674_RS11785

17. meso-Tartaric acid:NAD+ oxidoreductase (TARTRDH2), EC 1.1.1.93
   NAD+ + meso-Tartrate ⇌ H+ + NADH + Oxaloglycolate  (cytosol)
   Genes: ECP03018674_RS11785 and ECP03018674_RS11785